tetrahydrofolate biosynthesis II in an organism or community that the file does not name
Subsystem of akk_GCF_018847015.1 (Zhangjyfree/fast-mic-manuscript), a genome-scale metabolic model of an organism or community that the file does not name. It holds 4 reactions and 2 genes.

1. 10-Formyltetrahydrofolate:L-glutamate ligase (ADP-forming) (rxn01210_c0), EC 6.3.2.12
   ATP + L-Glutamate + 10-Formyltetrahydrofolate => Phosphate + H+ + ADP + 10-Formyl-THF-L-glutamate  (cytosol)
   Genes: NZ_CP072018_1_1097

2. 2-amino-4-hydroxy-6-hydroxymethyl-7,8-dihydropteridine:4-aminobenzoate 2-amino-4-hydroxydihydropteridine-6-methenyltransferase (rxn02200_c0), EC 2.5.1.15
   ABEE + 6-hydroxymethyl dihydropterin => H2O + Dihydropteroate  (cytosol)
   Genes: NZ_CP072018_1_407

3. 7,8-dihydropteroate:L-glutamate ligase (ADP-forming) (rxn01603_c0), EC 6.3.2.12
   ATP + L-Glutamate + Dihydropteroate => Phosphate + H+ + ADP + Dihydrofolate  (cytosol)
   Genes: NZ_CP072018_1_1097

4. 2-amino-4-hydroxy-6-hydroxymethyl-7,8-dihydropteridine-diphosphate:4-aminobenzoate 2-amino-4-hydroxydihydropteridine-6-methenyltransferase (rxn02201_c0), EC 2.5.1.15
   ABEE + 2-Amino-4-hydroxy-6-hydroxymethyl-7-8-dihydropteridinediphosphate => PPi + H+ + Dihydropteroate  (cytosol)
   Genes: NZ_CP072018_1_407